A KEGG organism pathway
Organism: Ruania halotolerans (Prokaryotes > Bacteria > Actinomycetota > Ruania)
Genes are placed on KEGG's reference pathway by orthology. The organism may not use every step.

## Reaction sequence 1
1) D-Fructose 6-phosphate => D-Glucosamine 6-phosphate. L-Glutamine + D-Fructose 6-phosphate <=> L-Glutamate + D-Glucosamine 6-phosphate (R00768, EC 2.6.1.16). Catalysed by glutamine---fructose-6-phosphate transaminase (isomerizing): glmS (LQF10_14875).
2) D-Glucosamine 6-phosphate => alpha-D-Glucosamine 1-phosphate. alpha-D-Glucosamine 1-phosphate <=> D-Glucosamine 6-phosphate (R02060, EC 5.4.2.10). Catalysed by phosphoglucosamine mutase: glmM (LQF10_14915).
3) alpha-D-Glucosamine 1-phosphate => N-Acetyl-alpha-D-glucosamine 1-phosphate. Acetyl-CoA + alpha-D-Glucosamine 1-phosphate <=> CoA + N-Acetyl-alpha-D-glucosamine 1-phosphate (R05332, EC 2.3.1.157). Catalysed by bifunctional UDP-N-acetylglucosamine pyrophosphorylase / glucosamine-1-phosphate N-acetyltransferase: glmU (LQF10_04650).
4) N-Acetyl-alpha-D-glucosamine 1-phosphate => UDP-N-acetyl-alpha-D-glucosamine. UTP + N-Acetyl-alpha-D-glucosamine 1-phosphate <=> Diphosphate + UDP-N-acetyl-alpha-D-glucosamine (R00416, EC 2.7.7.23). Catalysed by bifunctional UDP-N-acetylglucosamine pyrophosphorylase / glucosamine-1-phosphate N-acetyltransferase: glmU.
5) UDP-N-acetyl-alpha-D-glucosamine => UDP-N-acetyl-3-(1-carboxyvinyl)-D-glucosamine. Phosphoenolpyruvate + UDP-N-acetyl-alpha-D-glucosamine <=> UDP-N-acetyl-3-(1-carboxyvinyl)-D-glucosamine + Orthophosphate (R00660, EC 2.5.1.7). Catalysed by UDP-N-acetylglucosamine 1-carboxyvinyltransferase: LQF10_04940, murA (LQF10_06915).
6) UDP-N-acetyl-3-(1-carboxyvinyl)-D-glucosamine => UDP-N-acetylmuramate. UDP-N-acetylmuramate + NAD+ <=> UDP-N-acetyl-3-(1-carboxyvinyl)-D-glucosamine + NADH + H+ (R03191, EC 1.3.1.98). Catalysed by UDP-N-acetylmuramate dehydrogenase: LQF10_15290. Alternatively: UDP-N-acetylmuramate + NADP+ <=> UDP-N-acetyl-3-(1-carboxyvinyl)-D-glucosamine + NADPH + H+ (R03192, EC 1.3.1.98). Catalysed by UDP-N-acetylmuramate dehydrogenase: LQF10_15290.

## Reaction sequence 2
1) alpha-D-Glucose => alpha-D-Glucose 6-phosphate. ATP + alpha-D-Glucose <=> ADP + alpha-D-Glucose 6-phosphate (R01786, EC 2.7.1.2). Catalysed by glucokinase: LQF10_03990, LQF10_11030, LQF10_18950. Alternatively: Polyphosphate + alpha-D-Glucose <=> Polyphosphate + alpha-D-Glucose 6-phosphate (R02189, EC 2.7.1.63). Catalysed by polyphosphate glucokinase: LQF10_10240, LQF10_14940.
2) alpha-D-Glucose 6-phosphate => D-Glucose 1-phosphate. D-Glucose 1-phosphate <=> alpha-D-Glucose 6-phosphate (R00959, EC 5.4.2.2). Catalysed by phosphoglucomutase: pgm (LQF10_02200).
3) D-Glucose 1-phosphate => UDP-glucose. UTP + D-Glucose 1-phosphate <=> Diphosphate + UDP-glucose (R00289, EC 2.7.7.9). Catalysed by UTP--glucose-1-phosphate uridylyltransferase: LQF10_04130.

## Reaction sequence 3
1) D-Fructose 6-phosphate <=> D-Mannose 6-phosphate. D-Mannose 6-phosphate <=> D-Fructose 6-phosphate (R00772, EC 5.3.1.8). Catalysed by mannose-6-phosphate isomerase: LQF10_03995, manA (LQF10_05480), LQF10_07925.
2) D-Mannose 6-phosphate <=> D-Mannose 1-phosphate (R01818, EC 5.4.2.8). Catalysed by phosphomannomutase: LQF10_05515, LQF10_14230.
3) D-Mannose 1-phosphate => GDP-mannose. GTP + D-Mannose 1-phosphate <=> Diphosphate + GDP-mannose (R00885, EC 2.7.7.13). Catalysed by mannose-1-phosphate guanylyltransferase: LQF10_14370.

## Reaction sequence 4
1) alpha-D-Galactose => alpha-D-Galactose 1-phosphate. ATP + alpha-D-Galactose <=> ADP + alpha-D-Galactose 1-phosphate (R01092, EC 2.7.1.6). Catalysed by galactokinase: galK (LQF10_14390).
2) alpha-D-Galactose 1-phosphate => UDP-alpha-D-galactose. UDP-glucose + alpha-D-Galactose 1-phosphate <=> D-Glucose 1-phosphate + UDP-alpha-D-galactose (R00955, EC 2.7.7.12). Catalysed by UDPglucose--hexose-1-phosphate uridylyltransferase: galT (LQF10_14385).

## Reaction sequence 5 (genes listed for only part of it)
1) UDP-N-acetyl-alpha-D-glucosamine => UDP-N-acetyl-2-amino-2-deoxy-D-glucuronate. UDP-N-acetyl-alpha-D-glucosamine + 2 NAD+ + H2O <=> UDP-N-acetyl-2-amino-2-deoxy-D-glucuronate + 2 NADH + 2 H+ (R00421, EC 1.1.1.136). Catalysed by UDP-N-acetyl-D-glucosamine dehydrogenase: LQF10_05540.
2) UDP-N-acetyl-2-amino-2-deoxy-D-glucuronate => UDP-2-acetamido-2-deoxy-alpha-D-ribo-hex-3-uluronate. UDP-N-acetyl-2-amino-2-deoxy-D-glucuronate + NAD+ <=> UDP-2-acetamido-2-deoxy-alpha-D-ribo-hex-3-uluronate + NADH + H+ (R10140, EC 1.1.1.335). Catalysed by UDP-N-acetyl-2-amino-2-deoxyglucuronate dehydrogenase: LQF10_01950.
3) UDP-2-acetamido-2-deoxy-alpha-D-ribo-hex-3-uluronate => UDP-2-acetamido-3-amino-2,3-dideoxy-alpha-D-glucuronate. Reaction R10141. No gene is listed for this step.
4) UDP-2-acetamido-3-amino-2,3-dideoxy-alpha-D-glucuronate => UDP-2,3-diacetamido-2,3-dideoxy-alpha-D-glucuronate. Acetyl-CoA + UDP-2-acetamido-3-amino-2,3-dideoxy-alpha-D-glucuronate <=> CoA + UDP-2,3-diacetamido-2,3-dideoxy-alpha-D-glucuronate (R10100, EC 2.3.1.201). Catalysed by UDP-2-acetamido-3-amino-2,3-dideoxy-glucuronate N-acetyltransferase: LQF10_05365.
5) UDP-2,3-diacetamido-2,3-dideoxy-alpha-D-glucuronate => UDP-2,3-diacetamido-2,3-dideoxy-alpha-D-mannuronate. Reaction R09600. No gene is listed for this step.

## Further reactions
  UDP-glucose => UDP-glucuronate. UDP-glucose + H2O + 2 NAD+ <=> UDP-glucuronate + 2 NADH + 2 H+ (R00286, EC 1.1.1.22). Catalysed by UDPglucose 6-dehydrogenase: LQF10_05565.
  UDP-N-acetyl-alpha-D-glucosamine <=> UDP-N-acetyl-D-mannosamine (R00420, EC 5.1.3.14). Catalysed by UDP-N-acetylglucosamine 2-epimerase (non-hydrolysing): wecB (LQF10_05430).
  UDP-glucose <=> UDP-alpha-D-galactose (R00291, EC 5.1.3.2). Catalysed by UDP-glucose 4-epimerase: galE (LQF10_14895), galE (LQF10_16300).
  D-Glucose 1-phosphate => ADP-glucose. ATP + D-Glucose 1-phosphate <=> Diphosphate + ADP-glucose (R00948, EC 2.7.7.27). Catalysed by glucose-1-phosphate adenylyltransferase: glgC (LQF10_11110).
  dTDP-6-deoxy-beta-L-talose <=> dTDP-L-rhamnose (R10279, EC 5.1.3.25). Catalysed by dTDP-L-rhamnose 4-epimerase: LQF10_18130.
  alpha-D-Glucose 6-phosphate <=> D-Fructose 6-phosphate (R13199, EC 5.3.1.9). Catalysed by glucose-6-phosphate isomerase: pgi (LQF10_17570).
  D-Fructose => D-Fructose 6-phosphate. ATP + D-Fructose <=> ADP + D-Fructose 6-phosphate (R00760, EC 2.7.1.4). Catalysed by fructokinase: LQF10_04950.

The pathway described above: Biosynthesis of nucleotide sugars - Ruania halotolerans
KEGG pathway rhal01250
Class: Pathway map

## Modules complete in this genome
  UDP-Glc biosynthesis, Glc => UDP-Glc (M00549)
  UDP-Gal biosynthesis, Gal => UDP-Gal (M00554)
  UDP-GlcNAc biosynthesis, prokaryotes, Fru-6P => UDP-GlcNAc (M00909)
  UDP-MurNAc biosynthesis, Fru-6P => UDP-MurNAc (M00995)
  GDP-Man biosynthesis, Fru-6P => GDP-Man (M01000)
